Model Exported from COBRA Toolbox (LucianaMartins26/DielModels): Arachidonic acid metabolism
Organism: Arabidopsis thaliana
5 reactions and 9 genes.

1. short-chain dehydrogenase/reductase (SDR) family protein (R02581_c), EC 1.1.1.189
   H+_c + NADPH + Prostaglandin E2 -> NADP+ + Prostaglandin F2alpha  (unknownCompartment3)

2. glutathione peroxidase, putative (R07034_c), EC 1.11.1.9
   5(S)-HPETE + 2 Glutathione -> 5(S)-HETE + H2O_c + Oxidized glutathione  (unknownCompartment3)
   Genes: GPX8 or GPX1 or GPX2 or GPX4 or GPX5 or GPX6 or GPX7

3. leukotriene-A4 hydrolase-related protein (R03057_c), EC 3.3.2.6
   H2O_c + Leukotriene A4 -> Leukotriene B4  (unknownCompartment3)
   Genes: AT5G13520

4. gamma-glutamyltranspeptidase family protein (R03867_c), EC 2.3.2.2
   H2O_c + Leukotriene C4 -> Glutamate + Leukotriene D4  (unknownCompartment3)
   Genes: GGT1

5. glutathione peroxidase, putative (R07035_c), EC 1.11.1.9
   15(S)-HPETE + 2 Glutathione -> (15S)-15-Hydroxy-5,8,11-cis-13-trans-eicosatetraenoate + H2O_c + Oxidized glutathione  (unknownCompartment3)
   Genes: GPX8 or GPX1 or GPX2 or GPX4 or GPX5 or GPX6 or GPX7

Genes: AT5G13520, GGT1, GPX8, GPX1, GPX2, GPX4, GPX5, GPX6, GPX7